Cardiolipin Biosynthesis CL(14:0/a-15:0/a-21:0/22:0) (SMP0662238)

Organism: Rattus norvegicus
Category: Metabolite Pathway / Metabolic
Propagated by homology from SMP0221722

Description:
Cardiolipin (CL) is an important component of the inner mitochondrial membrane where it constitutes about 20% of the total lipid composition. It is essential for the optimal function of numerous enzymes that are involved in mitochondrial energy metabolism (Wikipedia). Cardiolipin biosynthesis occurs mainly in the mitochondria, but there also exists an alternative synthesis route for CDP-diacylglycerol that takes place in the endoplasmic reticulum. This second route may supplement this pathway. All membrane-localized enzymes are coloured dark green in the image. First, dihydroxyacetone phosphate (or glycerone phosphate) from glycolysis is used by the cytosolic enzyme glycerol-3-phosphate dehydrogenase [NAD(+)] to synthesize sn-glycerol 3-phosphate. Second, the mitochondrial outer membrane enzyme glycerol-3-phosphate acyltransferase esterifies an acyl-group to the sn-1 position of sn-glycerol 3-phosphate to form 1-acyl-sn-glycerol 3-phosphate (lysophosphatidic acid or LPA). Third, the enzyme 1-acyl-sn-glycerol-3-phosphate acyltransferase converts LPA into phosphatidic acid (PA or 1,2-diacyl-sn-glycerol 3-phosphate) by esterifying an acyl-group to the sn-2 position of the glycerol backbone. PA is then transferred to the inner mitochondrial membrane to continue cardiolipin synthesis. Fourth, magnesium-dependent phosphatidate cytidylyltransferase catalyzes the conversion of PA into CDP-diacylglycerol. Fifth, CDP-diacylglycerol--glycerol-3-phosphate 3-phosphatidyltransferase synthesizes phosphatidylglycerophosphate (PGP). Sixth, phosphatidylglycerophosphatase and protein-tyrosine phosphatase dephosphorylates PGP to form phosphatidylglycerol (PG). Last, cardiolipin synthase catalyzes the synthesis of cardiolipin by transferring a phosphatidyl group from a second CDP-diacylglycerol to PG. It requires a divalent metal cation cofactor.

References:
PMID 15057822, PMID 22673903, PMID 15489334, PMID 15632090